1262881.0 (lanl/friendlyNets): biotin biosynthesis I
Organism: Eubacterium sp. CAG:161
9 reactions and 3 genes.
The model file names no subsystems; reactions are grouped by the subsystem or pathway that their identifiers have in BiGG, VMH, KEGG or MetaCyc, so a group may be only a fragment of its pathway.

- S-Adenosyl-L-methionine + Malonyl-acyl-carrierprotein- => S-Adenosyl-homocysteine + Malonyl-acp-methyl-ester in the cytosol. rxn41452_c0 (EC 2.1.1.197), no gene assigned.
- Malonyl-acp-methyl-ester + Malonyl-acyl-carrierprotein- <=> CO2 + ACP + 3-Ketoglutaryl-ACP-methyl-ester in the cytosol. 3-oxo-glutaryl-[acp] methyl ester synthase, encoded by CCY69329.1.
- 3-Ketoglutaryl-ACP-methyl-ester + NADPH + H+ <=> 3-Hydroxyglutaryl-ACP-methyl-ester + NADP in the cytosol. 3-oxo-glutaryl-[acp] methyl ester reductase (EC 1.1.1.100), encoded by CCY69328.1.
- 3-Hydroxyglutaryl-ACP-methyl-ester => Enoylglutaryl-ACP-methyl-esters + H2O in the cytosol. RXN-11477 (EC 4.2.1.59), encoded by CCY69331.1.
- NADPH + H+ + Enoylglutaryl-ACP-methyl-esters => Glutaryl-ACP-methyl-esters + NADP in the cytosol. RXN-11478 (EC 1.3.1.10), no gene assigned.
- Malonyl-acyl-carrierprotein- + Glutaryl-ACP-methyl-esters => CO2 + ACP + 3-Ketopimeloyl-ACP-methyl-esters in the cytosol. RXN-11479 (EC 2.3.1.41), no gene assigned.
- 3-Ketopimeloyl-ACP-methyl-esters + NADPH + H+ <=> NADP + 3-hydroxypimeloyl-ACP-methyl-esters in the cytosol. 3-oxo-pimeloyl-[acp] methyl ester reductase (EC 1.1.1.100), encoded by CCY69328.1.
- 3-hydroxypimeloyl-ACP-methyl-esters => Enoylpimeloyl-ACP-methyl-esters + H2O in the cytosol. RXN-11481 (EC 4.2.1.59), encoded by CCY69331.1.
- NADPH + H+ + Enoylpimeloyl-ACP-methyl-esters => NADP + O-[S-(6-methoxycarbonylhexanoyl)pantetheine-4'-phosphoryl]-L-serine(1-) residue in the cytosol. RXN-11482 (EC 1.3.1.10), no gene assigned.

Genes: CCY69328.1, CCY69331.1, CCY69329.1